One subsystem of AGORA2 Helicobacter pylori Hp A 11, a genome-scale metabolic model of Helicobacter pylori Hp A 11, version 2.01: 24 reactions and 30 genes.
Reactions are grouped by the subsystem they have in other AGORA2 strains.

1. 1-Pyrroline-4-hydroxy-2-carboxylate aminohydrolase (decyclizing), EC 3.5.4.22
   1-Pyrroline-4-hydroxy-2-carboxylate + Water + proton <=> 2,5-Dioxopentanoate + Ammonium  (cytoplasm)
   Genes: HPHPA11_RS03135
   MetaNetX MNXR93752

2. 5-deoxyadenosine nuclosidase
   5-Deoxyadenosine + Water => 5-deoxyribose + Adenine  (cytoplasm)

3. N-acetylornithine carbamoyltransferase, EC 2.1.3.9
   N(2)-acetyl-L-ornithine + Carbamoyl phosphate => N-Acetyl-L-citrulline + hydrogenphosphate  (cytoplasm)
   Genes: HPHPA11_RS05880 or WP_003014797.1
   MetaNetX MNXR8742

4. Adenosylmethionine Decarboxylase, EC 4.1.1.50
   S-Adenosyl-L-methionine + proton => S-Adenosylmethioninamine + Carbon dioxide  (cytoplasm)
   Rhea 15984; KEGG R00178; MetaNetX MNXR95455

5. amidase, EC 3.5.1.4
   4-Guanidinobutanamide + Water => 4-Guanidinobutanoate + Ammonium  (cytoplasm)
   Genes: HPHPA11_RS05170
   MetaNetX MNXR81677

6. L-Arginine:glycine amidinotransferase
   4-Aminobutanoate + L-arginine <=> 4-Guanidinobutanoate + Ornithine  (cytoplasm)
   Genes: WP_003012996.1 or HPHPA11_RS03080

7. ornithine transaminase, EC 2.6.1.13
   2-Oxoglutarate + Ornithine => L-Glutamate 5-semialdehyde + L-glutamate  (cytoplasm)
   MetaNetX MNXR32050

8. amidase, EC 3.5.1.4
   Water + 2-Phenylacetamide => Ammonium + phenylacetate  (cytoplasm)
   Genes: HPHPA11_RS05170
   MetaNetX MNXR81678

9. amidase, EC 3.5.1.4
   Acetamide + Water => Acetate + Ammonium  (cytoplasm)
   Genes: HPHPA11_RS05170
   MetaNetX MNXR81680

10. amidase, EC 3.5.1.4
   Acrylamide + Water => acrylate + Ammonium  (cytoplasm)
   Genes: HPHPA11_RS05170
   MetaNetX MNXR81681

11. arginine decarboxylase, EC 4.1.1.19
   L-arginine + proton => agmatinium(2+) + Carbon dioxide  (cytoplasm)
   Genes: WP_003016455.1 or HPHPA11_RS08700
   MetaNetX MNXR778

12. Agmantine deiminase, EC 3.5.3.12
   agmatinium(2+) + Water => N-Carbamoylputrescine + Ammonium  (cytoplasm)
   Genes: HPHPA11_RS03935
   MetaNetX MNXR81576

13. Creatinine iminohydrolase
   creatinine + Water + proton <=> N-Methylhydantoin + Ammonium  (cytoplasm)
   Genes: WP_003015221.1 or HPHPA11_RS06645 or HPHPA11_RS06655

14. L-Erythro-4-Hydroxyglutamate:2-Oxoglutarate Aminotransferase, EC 2.6.1.1
   2-Oxoglutarate + erythro-4-hydroxy-L-glutamate(1-) => 4-hydroxy-2-oxoglutarate(2-) + L-glutamate  (cytoplasm)
   Genes: HPHPA11_RS07585
   MetaNetX MNXR33771

15. 2-dehydro-3-deoxy-phosphogluconate aldolase, EC 4.1.2.14
   4-hydroxy-2-oxoglutarate(2-) <=> glyoxylate + Pyruvate  (cytoplasm)
   Genes: (HPHPA11_RS09060 and HPHPA11_RS09060) or HPHPA11_RS09060
   MetaNetX MNXR1487

16. gamma-glutamyl-gamma aminobutyric acid dehydrogenase, EC 1.2.1.-
   gamma-glutamyl-gamma-butyraldehyde + Water + Nicotinamide adenine dinucleotide phosphate <=> gamma-glutamyl-gamma aminobutyric acid + 2 proton + Nicotinamide adenine dinucleotide phosphate - reduced  (cytoplasm)
   Genes: WP_003016889.1 or HPHPA11_RS09520
   MetaNetX MNXR2598

17. Gamma-glutamyl-gamma aminobutyric acid dehydrogenase, NAD, EC 1.2.1.-
   gamma-glutamyl-gamma-butyraldehyde + Water + Nicotinamide adenine dinucleotide <=> gamma-glutamyl-gamma aminobutyric acid + 2 proton + Nicotinamide adenine dinucleotide - reduced  (cytoplasm)
   Genes: WP_003016889.1 or HPHPA11_RS09520
   MetaNetX MNXR85589

18. Glutathionylspermidine synthetase, EC 6.3.1.8
   ATP + Reduced glutathione + Spermidine => ADP + Glutathionylspermidine + proton + hydrogenphosphate  (cytoplasm)
   Genes: WP_003014208.1
   MetaNetX MNXR2823

19. methylthioadenosine nucleosidase, EC 3.2.2.16
   5-Methylthioadenosine + Water => 5-Methylthio-D-ribose + Adenine  (cytoplasm)
   MetaNetX MNXR3638

20. L-ProlineNADP+ 5-oxidoreductase, EC 1.5.1.2
   Nicotinamide adenine dinucleotide phosphate + L-proline <=> 1-Pyrroline-5-carboxylate + 2 proton + Nicotinamide adenine dinucleotide phosphate - reduced  (cytoplasm)
   Genes: WP_003016816.1 or HPHPA11_RS09360
   MetaNetX MNXR7299

21. L-ProlineNAD+ 5-Oxidoreductase, EC 1.5.1.2, 1.5.99.8
   Nicotinamide adenine dinucleotide + L-proline => 1-Pyrroline-5-carboxylate + 2 proton + Nicotinamide adenine dinucleotide - reduced  (cytoplasm)
   Genes: HPHPA11_RS09360 or WP_003016816.1
   Rhea 14108; KEGG R01248; MetaNetX MNXR102303

22. Proline Dehydrogenase, EC 1.5.-.-, 1.5.99.8
   Flavin adenine dinucleotide oxidized + L-proline => 1-Pyrroline-5-carboxylate + Flavin adenine dinucleotide reduced + proton  (cytoplasm)
   Genes: HPHPA11_RS03960
   KEGG R10507; MetaNetX MNXR103187

23. Proline dehydrogenase (trans-4-Hydroxy-L-proline), EC 1.5.99.8
   trans-4-hydroxy-L-proline + Flavin adenine dinucleotide oxidized <=> L-1-Pyrroline-3-hydroxy-5-carboxylate + Flavin adenine dinucleotide reduced + proton  (cytoplasm)
   Genes: HPHPA11_RS03960
   MetaNetX MNXR85051

24. urease, EC 3.5.1.5
   Water + 2 proton + Urea => Carbon dioxide + 2 Ammonium  (cytoplasm)
   Genes: (HPHPA11_RS04060 and HPHPA11_RS04065 and HPHPA11_RS04065) or ((WP_003013720.1 or HPHPA11_RS04050) and (WP_000238764.1 or HPHPA11_RS04040) and HPHPA11_RS04035 and (WP_003013718.1 or HPHPA11_RS04045)) or HPHPA11_RS06880
   MetaNetX MNXR84402

Subsystem: Arginine and proline metabolism